One subsystem of AGORA 1.03 Blautia hansenii VPI C7-24, DSM 20583, a genome-scale metabolic model of Blautia hansenii VPI C7-24, DSM 20583: 31 reactions and 16 genes.

1. Cobinamide adenyltransferase, EC 2.5.1.17
   ATP + Cobinamide + proton <-> Adenosyl cobinamide + triphosphate(5-)  (cytosol)
   Genes: 537007.6.peg.643

2. Adenosyl cobinamide kinase, EC 2.7.1.156
   Adenosyl cobinamide + ATP -> Adenosyl cobinamide phosphate + ADP + proton  (cytosol)
   Genes: 537007.6.peg.1621

3. Adenosyl cobinamide phosphate guanyltransferase, EC 2.7.7.62
   Adenosyl cobinamide phosphate + GTP + proton -> Adenosine-GDP-cobinamide + Diphosphate  (cytosol)
   Genes: 537007.6.peg.1621

4. Adenosylcobalamin 5-phosphate synthase, EC 2.7.8.26
   Adenosine-GDP-cobinamide + N1-(alpha-D-ribosyl)-5,6-dimethylbenzimidazole -> Adenosylcobalamin + GMP + proton  (cytosol)
   Genes: 537007.6.peg.1622

5. cob(I)alamin adenosyltransferase, EC 2.5.1.17
   ATP + Cob(I)alamin + proton <-> Adenosylcobalamin + triphosphate(5-)  (cytosol)
   Genes: 537007.6.peg.643

6. Adenosyl cobinamide kinase (GTP)
   Adenosyl cobinamide + GTP -> Adenosyl cobinamide phosphate + GDP + proton  (cytosol)
   Genes: 537007.6.peg.1621

7. precorrin-3B C17-methyltransferase, EC 2.1.1.131
   S-Adenosyl-L-methionine + Precorrin 3B -> S-Adenosyl-L-homocysteine + 3 proton + Precorrin 4  (cytosol)
   Genes: 537007.6.peg.1617

8. precorrin-4 C11-methyltransferase, EC 2.1.1.133
   S-Adenosyl-L-methionine + Precorrin 4 -> S-Adenosyl-L-homocysteine + proton + Precorrin 5  (cytosol)
   Genes: 537007.6.peg.1615

9. precorrin-6A reductase, EC 1.3.1.54
   proton + Nicotinamide adenine dinucleotide phosphate - reduced + Precorrin 6A -> Nicotinamide adenine dinucleotide phosphate + Precorrin 6B  (cytosol)
   Genes: 537007.6.peg.1618

10. precorrin-6Y C5,15-methyltransferase (decarboxylating), EC 2.1.1.132
   2 S-Adenosyl-L-methionine + Precorrin 6B -> 2 S-Adenosyl-L-homocysteine + carbon dioxide + 2 proton + Precorrin 8  (cytosol)
   Genes: 537007.6.peg.1618

11. precorrin-8X methylmutase, EC 5.4.99.61
   proton + Precorrin 8 -> Hydrogenobyrinate  (cytosol)
   Genes: 537007.6.peg.1628

12. Hydrogenobyrinate  <=> Hydrogenobyrinate a,c diamide
   2 ATP + 2 L-glutamine + Water + Hydrogenobyrinate -> 2 ADP + 2 L-glutamate(1-) + proton + Hydrogenobyrinate a,c diamide + Diphosphate  (cytosol)
   Genes: 537007.6.peg.1619

13. alpha-ribazole 5-phosphate phosphatase, EC 3.1.3.73
   N1-(5-Phospho-alpha-D-ribosyl)-5,6-dimethylbenzimidazole + Water -> hydrogenphosphate + N1-(alpha-D-ribosyl)-5,6-dimethylbenzimidazole  (cytosol)
   Genes: 537007.6.peg.1624

14. threonine-phosphate decarboxylase
   proton + L-Threonine O-3-phosphate -> D-1-Aminopropan-2-ol O-phosphate + carbon dioxide  (cytosol)
   Genes: 537007.6.peg.1626 or 537007.6.peg.1789

15. adenosylcobinamide-phosphate synthase, EC 6.3.1.10
   adenosyl-cobyric acid + D-1-Aminopropan-2-ol O-phosphate + ATP -> Adenosyl cobinamide phosphate + ADP + proton + hydrogenphosphate  (cytosol)
   Genes: 537007.6.peg.1625

16. uroporphyrinogen methyltransferase, EC 2.1.1.107
   2 S-Adenosyl-L-methionine + Uroporphyrinogen III -> 2 S-Adenosyl-L-homocysteine + dihydrosirohydrochlorin + proton  (cytosol)
   Genes: 537007.6.peg.1639

17. precorrin-2 C20-methyltransferase, EC 2.1.1.130
   S-Adenosyl-L-methionine + dihydrosirohydrochlorin -> S-Adenosyl-L-homocysteine + proton + Precorrin 3 A  (cytosol)
   Genes: 537007.6.peg.1614

18. sirohydrochlorin dehydrogenase (NAD), EC 1.3.1.76
   dihydrosirohydrochlorin + Nicotinamide adenine dinucleotide -> proton + Nicotinamide adenine dinucleotide - reduced + sirohydrochlorin  (cytosol)
   Genes: 537007.6.peg.1639

19. sirohydrochlorin cobaltochelatase, irreversible
   Co2+ + sirohydrochlorin -> cobalt-precorrin 2 + proton  (cytosol)

20. precorrin-2 C20-methyltransferase, EC 2.1.1.151
   S-Adenosyl-L-methionine + cobalt-precorrin 2 -> S-Adenosyl-L-homocysteine + cobalt-precorrin 3 + proton  (cytosol)
   Genes: 537007.6.peg.1614

21. precorrin-3B C17-methyltransferase, EC 2.1.1.131
   S-Adenosyl-L-methionine + cobalt-precorrin 3 -> S-Adenosyl-L-homocysteine + cobalt-precorrin 4  (cytosol)
   Genes: 537007.6.peg.1617

22. precorrin-4 C11-methyltransferase, EC 2.1.1.133
   S-Adenosyl-L-methionine + cobalt-precorrin 4 -> S-Adenosyl-L-homocysteine + cobalt-precorrin 5 + proton  (cytosol)
   Genes: 537007.6.peg.1615

23. precorrin-5 C1-methyltransferase, EC 2.1.1.-
   S-Adenosyl-L-methionine + cobalt-precorrin 5 + Water -> acetaldehyde + S-Adenosyl-L-homocysteine + cobalt-precorrin 6 + proton  (cytosol)
   Genes: 537007.6.peg.1613

24. precorrin-6A reductase, EC 1.3.1.54
   cobalt-precorrin 6 + proton + Nicotinamide adenine dinucleotide phosphate - reduced -> cobalt-dihydro-precorrin 6 + Nicotinamide adenine dinucleotide phosphate  (cytosol)
   Genes: 537007.6.peg.1618

25. precorrin-6Y C5,15-methyltransferase (decarboxylating), EC 2.1.1.132
   2 S-Adenosyl-L-methionine + cobalt-dihydro-precorrin 6 -> 2 S-Adenosyl-L-homocysteine + carbon dioxide + cobalt-precorrin 8 + proton  (cytosol)
   Genes: 537007.6.peg.1618

26. precorrin-8X methylmutase, EC 5.4.99.60
   cobalt-precorrin 8 <-> Cobyrinate  (cytosol)
   Genes: 537007.6.peg.1628

27. Cob(II)yrinate a,c-diamide synthase (glutamine-hydrolysing)
   2 ATP + Cobyrinate + 2 L-glutamine + Water -> 2 ADP + Cob(II)yrinate a,c diamide + 2 L-glutamate(1-) + proton + Diphosphate  (cytosol)
   Genes: 537007.6.peg.1619

28. cob(II)yrinic acid a,c-diamide reductase
   2 Cob(II)yrinate a,c diamide + Nicotinamide adenine dinucleotide - reduced -> 2 Cob(I)yrinate a,c diamide + proton + Nicotinamide adenine dinucleotide  (cytosol)
   Genes: 537007.6.peg.1619

29. cob(I)yrinic acid a,c-diamide adenosyltransferase, EC 2.5.1.17
   ATP + Cob(I)yrinate a,c diamide + proton -> Adenosyl cobyrinate diamide + triphosphate(5-)  (cytosol)
   Genes: 537007.6.peg.643

30. adenosylcobyric acid synthase (glutamine-hydrolysing), EC 6.3.5.10
   Adenosyl cobyrinate diamide + 4 ATP + 4 L-glutamine + 4 Water -> adenosyl-cobyric acid + 4 ADP + 4 L-glutamate(1-) + 4 proton + 4 hydrogenphosphate  (cytosol)
   Genes: 537007.6.peg.1627

31. adenosylcobinamide-phosphate synthase, EC 6.3.1.10
   adenosyl-cobyric acid + 1-Aminopropan-2-ol + ATP -> Adenosyl cobinamide + ADP + proton + hydrogenphosphate  (cytosol)
   Genes: 537007.6.peg.1625

Genes: 537007.6.peg.1621, 537007.6.peg.1625, 537007.6.peg.1627, 537007.6.peg.1622, 537007.6.peg.643, 537007.6.peg.1614, 537007.6.peg.1617, 537007.6.peg.1615, 537007.6.peg.1613, 537007.6.peg.1618, 537007.6.peg.1628, 537007.6.peg.1619, 537007.6.peg.1624, 537007.6.peg.1639, 537007.6.peg.1626, 537007.6.peg.1789

Subsystem: Vitamin B12 metabolism